A KEGG organism pathway
Organism: Stenotrophomonas sp. P2112 (Prokaryotes > Bacteria > other Gammaproteobacteria > Stenotrophomonas)
The steps and any description are KEGG's general ones. This genome's genes are matched to them by orthology.
Only part of this genome's gene assignments is listed here.

[Reactions]
- 3-[(3aS,4S,5R,7aS)-5-Hydroxy-7a-methyl-1-oxooctahydro-1H-inden-4-yl]-3-oxopropanoyl-CoA => Acetyl-CoA + (3aS,4S,5R,7aS)-5-Hydroxy-7a-methyl-1-oxooctahydro-1H-indene-4-carboxyl-CoA. 3-[(3aS,4S,5R,7aS)-5-Hydroxy-7a-methyl-1-oxooctahydro-1H-inden-4-yl]-3-oxopropanoyl-CoA + CoA <=> (3aS,4S,5R,7aS)-5-Hydroxy-7a-methyl-1-oxooctahydro-1H-indene-4-carboxyl-CoA + Acetyl-CoA (R13479, EC 2.3.1.16). Catalysed by acetyl-CoA acyltransferase: ACEPA4_08500.
- 9-Carboxy-6-methyl-3,7-dioxononanoyl-CoA => Acetyl-CoA + 7-Carboxy-4-methyl-5-oxoheptanoyl-CoA. 9-Carboxy-6-methyl-3,7-dioxononanoyl-CoA + CoA <=> 7-Carboxy-4-methyl-5-oxoheptanoyl-CoA + Acetyl-CoA (R13483, EC 2.3.1.16). Catalysed by acetyl-CoA acyltransferase: ACEPA4_08500.
- 3,24-Dioxocholest-4-en-26-oyl-CoA => Propanoyl-CoA + 3-Oxochol-4-en-24-oyl-CoA. 3,24-Dioxocholest-4-en-26-oyl-CoA + CoA <=> 3-Oxochol-4-en-24-oyl-CoA + Propanoyl-CoA (R13467, EC 2.3.1.16). Catalysed by acetyl-CoA acyltransferase: ACEPA4_08500.
- 3,22-Dioxochol-4-en-24-oyl-CoA => Acetyl-CoA + 3-Oxopregnene-20-carboxyl-CoA. 3,22-Dioxochol-4-en-24-oyl-CoA + CoA <=> 3-Oxopregnene-20-carboxyl-CoA + Acetyl-CoA (R13471, EC 2.3.1.16). Catalysed by acetyl-CoA acyltransferase: ACEPA4_08500.

Name of this pathway: Steroid degradation - Stenotrophomonas sp. P2112
KEGG pathway stez00984
Class: Metabolism > Xenobiotics biodegradation and metabolism
